Lactobacillus acetotolerans strain NBRC 13120 (Tjmoutinho/Lactobacillus): Alanine, aspartate and glutamate metabolism
Organism: Lactobacillus acetotolerans
8 reactions and 7 genes.
The model file names no subsystems; reactions are grouped by the subsystem or pathway that their identifiers have in BiGG, VMH, KEGG or MetaCyc, so a group may be only a fragment of its pathway.

- H2O + NADP + 4-Oxobutanoate => NADPH + Succinate + 2 H+ in the cytosol. Succinate-semialdehyde:NADP+ oxidoreductase (EC 1.2.1.16, 1.2.1.79), encoded by 1600_._4_._peg_._1391.
- H2O + N-Acetyl-L-aspartate <=> Acetate + L-Aspartate in the cytosol. N-Acetyl-L-aspartate amidohydrolase (EC 3.5.1.15), encoded by 1600_._4_._peg_._822.
- H2O + ATP + L-Aspartate + L-Glutamine => PPi + AMP + L-Glutamate + 2 H+ + L-Asparagine in the cytosol. L-aspartate:L-glutamine amido-ligase (AMP-forming) (EC 6.3.5.4), encoded by 1600_._4_._peg_._186.
- ATP + NH3 + L-Glutamate => ADP + Phosphate + L-Glutamine + H+ in the cytosol. L-Glutamate:ammonia ligase (ADP-forming) (EC 6.3.1.2), encoded by 1600_._4_._peg_._590.
- 2-Oxoglutarate + L-Aspartate <=> L-Glutamate + Oxaloacetate in the cytosol. L-Aspartate:2-oxoglutarate aminotransferase (EC 2.6.1.1), encoded by 1600_._4_._peg_._1105.
- ATP + NH3 + L-Aspartate => PPi + AMP + 2 H+ + L-Asparagine in the cytosol. L-Aspartate:ammonia ligase (AMP-forming) (EC 6.3.1.1, 6.3.5.4), encoded by 1600_._4_._peg_._1577.
- H2O + NAD + 4-Oxobutanoate => NADH + Succinate + 2 H+ in the cytosol. Succinate-semialdehyde:NAD+ oxidoreductase (EC 1.2.1.16, 1.2.1.24), encoded by 1600_._4_._peg_._1391.
- H2O + 2 ATP + CO2 + NH3 <=> 2 ADP + Phosphate + 3 H+ + Carbamoylphosphate in the cytosol. Carbon-dioxide:ammonia ligase (ADP-forming,carbamate-phosphorylating) (EC 6.3.4.16, 6.3.4.16-), encoded by 1600_._4_._peg_._303.